One subsystem of AGORA2 Streptococcus mutans A19, a genome-scale metabolic model of Streptococcus mutans A19, version 2.01: 11 reactions and 13 genes.

reaction | equation | compartment | EC | gene rule | PMID
aconitase (half-reaction A, Citrate hydro-lyase) | Citrate ⇌ cis-Aconitate + H2O | cytosol | 4.2.1.3 | unknown gene and (WP_002282675.1 or SMU58_RS05040) | -
aconitase (half-reaction B, Isocitrate hydro-lyase) | cis-Aconitate + H2O ⇌ Isocitrate | cytosol | 4.2.1.3 | (WP_002282675.1 or SMU58_RS05040) and unknown gene | -
isocitrate dehydrogenase NAD | Isocitrate + NAD+ ⇌ 2-Oxoglutarate + CO2 + NADH | cytosol | 1.1.1.41 | - | -
isocitrate dehydrogenase (NADP) | Isocitrate + NADP+ ⇌ 2-Oxoglutarate + CO2 + NADPH | cytosol | 1.1.1.42 | - | -
Citrate Lyase | Citrate → Acetate + Oxaloacetate | cytosol | 4.1.3.6 | SMU58_RS00995 or SMU58_RS00990 or SMU58_RS01000 | -
Malate Dehydrogenase | L-malate + NAD+ ⇌ H+ + NADH + Oxaloacetate | cytosol | 1.1.1.299, 1.1.1.37 | WP_002264762.1 or WP_002264762.1 | -
ITP oxaloacetate carboxy lyase adding ITP phosphoenolpyruvate forming, irreversible | ITP(3-) + Oxaloacetate → CO2 + IDP(3-) + Phosphoenolpyruvate | cytosol | - | SMU58_RS08035 or coaC | -
Oxaloacetate synthase, reversible | Citrate + CoA + H+ ⇌ Acetyl-CoA + H2O + Oxaloacetate | cytosol | 2.3.3.1, 2.3.3.3, 4.1.3.7 | SMU58_RS05045 or (I6L88_RS02730 or SMU58_RS00850) | -
phosphoenolpyruvate carboxykinase | ATP + Oxaloacetate → ADP + CO2 + Phosphoenolpyruvate | cytosol | 4.1.1.49 | SMU58_RS00870 | -
fumarate reductase | 2-Demethylmenaquinol 8 + Fumarate → 2-Demethylmenaquinone 8 + Succinate | cytosol | 1.3.99.1 | - | -
malic enzyme (NAD) | L-malate + NAD+ → CO2 + NADH + Pyruvate | cytosol | 1.1.1.38 | SMU58_RS07550 | -

Subsystem: Citric acid cycle